2026724.0 (lanl/friendlyNets): Reactions with no subsystem (part 1 of 2)
Organism: Chloroflexota bacterium
254 reactions and 203 genes.

- fa6 + ATP + CoA => AMP + fa6coa + PPi in the cytosol. FACOAL160(ISO) (EC 6.2.1.3), encoded by UCD99775.1 or UCD97648.1 or UCD99754.1 or UCD97900.1 or UCD99816.1 or UCD97427.1.
- 1-isohexadecanoyl-sn-glycerol 3-phosphate + fa6coa => CoA + H+ + 1,2-diisohexadecanoyl-sn-glycerol 3-phosphate in the cytosol. isohexadecanoyl-1-acylglycerol-3-phosphate O-acyltransferase (EC 2.3.1.51), encoded by UCE00345.1 or UCD97951.1 or UCE00295.1 or UCD97950.1.
- 1,2-diisohexadecanoyl-sn-glycerol 3-phosphate + CTP => CDP-1,2-diisohexadecanoylglycerol + PPi + H+ in the cytosol. isohexadecanoyl-phosphatidate cytidylyltransferase (EC 2.7.7.41), encoded by UCE00320.1.
- NADH + 7-methyl-trans-oct-2-enoyl-ACP + H+ => NAD + 7-methyl-octanoyl-ACP in the cytosol. 7-methyl-trans-oct-2-enoyl-ACP:NAD+ oxidoreductase (A-specific) (EC 1.3.1.0), encoded by UCE00598.1.
- => DNA replication in the cytosol. DNA replication, encoded by (UCD98025.1 and UCE00931.1 and (UCD98896.1 or UCE00951.1 or UCD98968.1) and (UCE00871.1 or UCD99239.1) and UCD97380.1 and UCD98204.1 and UCE00153.1 and (UCD97722.1 or UCD97723.1) and UCD98924.1 and (UCE00582.1 or UCD99220.1) and UCD99591.1 and UCE01009.1 and UCD98971.1 and UCE00439.1 and UCD98949.1) or UCD99845.1.
- 0.00719528 Siroheme + 0.0251172 Phosphatidylglycerol dioctadecanoyl + 0.00309563 Stearoyllipoteichoic acid (n=24), linked, glucose substituted + 0.0251172 phosphatidylethanolamine dioctadecanoyl + 0.0251172 Stearoylcardiolipin (B. subtilis) + 0.00309563 tcam + 0.00309563 Stearoyllipoteichoic acid (n=24), linked, D-alanine substituted + 0.0116907 dGTP + 0.00719528 S-Adenosyl-L-methionine + 0.409331 Glycine + 0.176189 L-Phenylalanine + RNA transcription + Protein biosynthesis + 0.161028 L-Proline + 0.00719528 Calomide + 0.00719528 Mn2+ + 0.00719528 Tetrahydrofolate + 0.00719528 FAD + 0.0544956 L-Tryptophan + 0.0151845 TTP + 0.0424026 GTP + 0.00309563 glycerol teichoic acid (n=45), linked, unsubstituted + 0.11104 L-Tyrosine + 0.186842 L-Threonine + 0.00309563 Stearoyllipoteichoic acid (n=24), linked, unsubstituted + 0.267561 L-Alanine + 0.00719528 Sulfate + 0.0261242 CTP + 0.261005 L-Glutamine + 41.2914 ATP + 0.00719528 NADP + 0.056954 L-Cysteine + 0.00719528 Fe2+ + 0.00719528 BIOT + 0.193398 L-Arginine + 0.00719528 Heme + 0.00719528 Putrescine + 0.34746 L-Leucine + 0.00719528 UDP-N-acetylglucosamine + 0.00719528 CoA + 0.00719528 ACP + 0.00719528 Spermidine + 0.00309563 Stearoyllipoteichoic acid (n=24), linked, N-acetyl-D-glucosamine + 0.148326 L-Aspartate + 0.00719528 TPP + 0.00309563 glycerol teichoic acid (n=45), linked, D-ala substituted + 0.00719528 Mg + 0.00309563 Bactoprenyl diphosphate + 0.00719528 NAD + DNA replication + 0.261005 L-Glutamate + 0.00309563 Peptidoglycan polymer (n subunits) + 0.0151845 dATP + 0.00719528 FMN + 0.00719528 Ca2+ + 0.00719528 K+ + 0.216753 L-Serine + 0.00719528 GSH + 0.00719528 Zn2+ + 0.00719528 Menaquinone 8 + 0.307716 L-Valine + 0.148326 L-Asparagine + 41.257 H+ + 0.0819482 L-Histidine + 0.113498 L-Methionine + 0.00719528 Cl- + 0.0116907 dCTP + 0.00719528 Riboflavin + 0.270429 L-Isoleucine + 0.0282247 UTP + 0.00719528 5-Methyltetrahydrofolate + 0.00719528 fe3 + 0.323695 L-Lysine + 0.00719528 10-Formyltetrahydrofolate + 0.00309563 glycerol teichoic acid (n=45), linked, glucose substituted + 0.00719528 Ubiquinone-8 + 0.00719528 Co2+ + 0.00719528 Cu2+ + 0.00719528 Pyridoxal phosphate + 0.00719528 2-Demethylmenaquinone 8 => 0.00719528 Dimethylbenzimidazole + Biomass + 0.00719528 Cobinamide + 41.2498 Phosphate + 0.00719528 apo-ACP + 41.257 ADP + 0.0123825 Peptidoglycan polymer (n-1 subunits) + 45.354 H2O + 0.184897 PPi in the cytosol. biomass, no gene assigned.
- Prenol-45n teichoic acid-glucose substituted + Peptidoglycan polymer (n-1 subunits) <=> glycerol teichoic acid (n=45), linked, glucose substituted + H+ + Undecaprenylphosphate in the cytosol. Teichoic acid (glucose substituted) export (EC 3.6.3.40), encoded by UCD99281.1.
- Prenol-45n teichoic acid + Peptidoglycan polymer (n-1 subunits) <=> glycerol teichoic acid (n=45), linked, unsubstituted + H+ + Undecaprenylphosphate in the cytosol. Teichoic acid (unsubstituted) export (EC 3.6.3.40), encoded by UCD99281.1.
- Prenol-45n teichoic acid-alanine substituted + Peptidoglycan polymer (n-1 subunits) <=> glycerol teichoic acid (n=45), linked, D-ala substituted + H+ + Undecaprenylphosphate in the cytosol. Teichoic acid (D-alanine substituted) export (EC 3.6.3.40), encoded by UCD99281.1.
- Undecaprenyl-diphospho-N-acetylmuramoyl--N-acetylglucosamine-L-ala-D-glu-meso-2-6-diaminopimeloyl-D-ala-D-ala + Peptidoglycan polymer (n-1 subunits) <=> Bactoprenyl diphosphate + Peptidoglycan polymer (n subunits) in the cytosol. Peptidoglycan subunit synthesis, encoded by UCD97695.1.
- gly-asp-L + H2O <=> Glycine + L-Aspartate in the cytosol. aminopeptidase (EC 3.4.13.18), encoded by UCE00070.1 or UCE00935.1 or UCD97656.1.
- Gly-Phe + H2O <=> L-Phenylalanine + Glycine in the cytosol. Gly-Phe aminopeptidase (EC 3.4.11.2), encoded by UCE00070.1 or UCE00935.1 or UCD97656.1.
- H2O + L-alanylglycine <=> L-Alanine + Glycine in the cytosol. aminopeptidase (EC 3.4.13.18), encoded by UCE00070.1 or UCE00935.1 or UCD97656.1.
- Gly-Tyr + H2O <=> L-Tyrosine + Glycine in the cytosol. Gly-Try aminopeptidase (EC 3.4.11.2), encoded by UCE00070.1 or UCE00935.1 or UCD97656.1.
- Gly-Gln + H2O <=> Glycine + L-Glutamine in the cytosol. aminopeptidase (EC 3.4.13.18), encoded by UCE00070.1 or UCE00935.1 or UCD97656.1.
- Gly-Cys + H2O <=> Glycine + L-Cysteine in the cytosol. Gly-Cys aminopeptidase (EC 3.4.11.2), encoded by UCE00070.1 or UCE00935.1 or UCD97656.1.
- gly-glu-L + H2O <=> L-Glutamate + Glycine in the cytosol. methionyl aminopeptidase, encoded by UCE00070.1 or UCE00935.1 or UCD97656.1.
- L-Glutamate + 10-Formyltetrahydrofolate + ATP => 10-Formyl-THF-L-glutamate + ADP + Phosphate + H+ in the cytosol. 10-Formyltetrahydrofolate:L-glutamate ligase (ADP-forming) (EC 6.3.2.12, 6.3.2.17), encoded by UCD99131.1 and UCD99131.1.
- H2O + ala-L-glu-L <=> L-Glutamate + L-Alanine in the cytosol. methionyl aminopeptidase, encoded by UCE00070.1 or UCE00935.1 or UCD97656.1.
- L-Glutamate + H+ + L-3-Cyanoalanine => gamma-Glutamyl-3-aminopropiononitrile + H2O + CO2 in the cytosol. gamma-glutamyltranspeptidase family protein (EC 2.3.2.2), encoded by UCD97739.1.
- H2O + ala-L-Thr-L <=> L-Threonine + L-Alanine in the cytosol. methionyl aminopeptidase, encoded by UCE00070.1 or UCE00935.1 or UCD97656.1.
- Ala-Gln + H2O <=> L-Alanine + L-Glutamine in the cytosol. aminopeptidase (EC 3.4.13.18), encoded by UCE00070.1 or UCE00935.1 or UCD97656.1.
- H2O + ala-L-asp-L <=> L-Alanine + L-Aspartate in the cytosol. aminopeptidase (EC 3.4.13.18), encoded by UCE00070.1 or UCE00935.1 or UCD97656.1.
- Ala-His + H2O <=> L-Alanine + L-Histidine in the cytosol. aminopeptidase (EC 3.4.13.18), encoded by UCE00070.1 or UCE00935.1 or UCD97656.1.
- met-L-ala-L + H2O + H+ <=> L-Alanine + L-Methionine in the cytosol. methionyl aminopeptidase, encoded by UCE00070.1 or UCE00935.1 or UCD97656.1.
- H2O + Gly-Met <=> Glycine + L-Methionine in the cytosol. aminopeptidase (EC 3.4.13.18), encoded by UCE00070.1 or UCE00935.1 or UCD97656.1.
- Gly-Leu + H2O <=> Glycine + L-Leucine in the cytosol. Gly-Leu aminopeptidase (EC 3.4.11.2), encoded by UCE00070.1 or UCE00935.1 or UCD97656.1.
- H2O + gly-asn-L <=> L-Asparagine + Glycine in the cytosol. methionyl aminopeptidase, encoded by UCE00070.1 or UCE00935.1 or UCD97656.1.
- Succinate + H+ + Cystathionine <=> L-Cysteine + O-Succinyl-L-homoserine in the cytosol. O-Succinyl-L-homoserine succinate-lyase (adding cysteine) (EC 2.5.1.48), encoded by UCD97415.1.
- 1-Acyl-sn-glycero-3-phosphoethanolamine hexadec-9-enoyl + H2O <=> Glycerophosphoethanolamine + hexadecenoate + H+ in the cytosol. Lysophospholipase L1 (2-acylglycerophosphoethanolamine, n-C16:1) (periplasm) (EC 3.1.1.5), encoded by UCD99795.1.
- 2-Acyl-sn-glycero-3-phosphoethanolamine dodecanoyl + H2O <=> H+ + Glycerophosphoethanolamine + ddca in the cytosol. Lysophospholipase L2 (2-acylglycerophosphoethanolamine, n-C12:0) (EC 3.1.1.5), encoded by UCD99795.1.
- L-2-Lysophosphatidylethanolamine + H2O <=> H+ + Glycerophosphoethanolamine + octadecenoate in the cytosol. Lysophospholipase L1 (2-acylglycerophosphoethanolamine, n-C18:1) (periplasm) (EC 3.1.1.5), encoded by UCD99795.1.
- 2-Acyl-sn-glycero-3-phosphoethanolamine (n-C16:0) + H2O <=> Palmitate + H+ + Glycerophosphoethanolamine in the cytosol. Lysophospholipase L2 (2-acylglycerophosphoethanolamine, n-C16:0) (EC 3.1.1.5), encoded by UCD99795.1.
- 1-hexadecanoyl-sn-glycerol 3-phosphate + H2O <=> 2 H+ + Glycerol-3-phosphate + Palmitate in the cytosol. Lysophospholipase L1 (2-acylglycerophosphotidate, n-C16:0) (periplasm) (EC 3.1.1.5), encoded by UCD99795.1.
- 2-dodecanoyl-sn-glycerol 3-phosphate + H2O <=> ddca + 2 H+ + Glycerol-3-phosphate in the cytosol. Lysophospholipase L2 (2-acylglycerophosphotidate, n-C12:0) (EC 3.1.1.5), encoded by UCD99795.1.
- 1-dodecanoyl-sn-glycerol 3-phosphate + H2O <=> H+ + Glycerol-3-phosphate + ddca in the cytosol. Lysophospholipase L1 (2-acylglycerophosphotidate, n-C12:0) (periplasm) (EC 3.1.1.5), encoded by UCD99795.1.
- 2-octadec-11-enoyl-sn-glycerol 3-phosphate + H2O <=> octadecenoate + 2 H+ + Glycerol-3-phosphate in the cytosol. Lysophospholipase L2 (2-acylglycerophosphotidate, n-C18:1) (EC 3.1.1.5), encoded by UCD99795.1.
- 1-octadec-11-enoyl-sn-glycerol 3-phosphate + H2O <=> 2 H+ + Glycerol-3-phosphate + octadecenoate in the cytosol. Lysophospholipase L1 (2-acylglycerophosphotidate, n-C18:1) (periplasm) (EC 3.1.1.5), encoded by UCD99795.1.
- 2-octadecanoyl-sn-glycerol 3-phosphate + H2O <=> ocdca + 2 H+ + Glycerol-3-phosphate in the cytosol. Lysophospholipase L2 (2-acylglycerophosphotidate, n-C18:0) (EC 3.1.1.5), encoded by UCD99795.1.
- H2O + 1-octadecanoyl-sn-glycerol 3-phosphate <=> H+ + Glycerol-3-phosphate + ocdca in the cytosol. Lysophospholipase L1 (2-acylglycerophosphotidate, n-C18:0) (periplasm) (EC 3.1.1.5), encoded by UCD99795.1.
- 2-hexadec-9-enoyl-sn-glycerol 3-phosphate + H2O <=> 2 H+ + Glycerol-3-phosphate + hexadecenoate in the cytosol. Lysophospholipase L2 (2-acylglycerophosphotidate, n-C16:1) (EC 3.1.1.5), encoded by UCD99795.1.
- Glycerol-3-phosphate + Dodecanoyl-ACP => ACP + 1-dodecanoyl-sn-glycerol 3-phosphate in the cytosol. glycerol-3-phosphate acyltransferase (C12:0) (EC 2.3.1.15), encoded by UCD98210.1.
- ATP + ACP + hexadecenoate => Hexadecenoyl-ACP + PPi + AMP + 2 H+ in the cytosol. acyl-[acyl-carrier-protein] synthetase  (n-C16:1) (EC 6.2.1.20), encoded by UCD98210.1.
- 1-hexadec-9-enoyl-sn-glycerol 3-phosphate + H+ + Hexadecenoyl-ACP => ACP + 1,2-dihexadec-9-enoyl-sn-glycerol 3-phosphate in the cytosol. 1-hexadec-7-enoyl-sn-glycerol 3-phosphate O-acyltransferase (n-C16:1) (EC 2.3.1.51), encoded by UCE00345.1 or UCD97951.1 or UCE00295.1 or UCD97950.1.
- ATP + ddca + ACP => PPi + AMP + H+ + Dodecanoyl-ACP in the cytosol. laurate-[acyl-carrier-protein] ligase (EC 6.2.1.20), encoded by UCD98210.1.
- H+ + Dodecanoyl-ACP + 1-dodecanoyl-sn-glycerol 3-phosphate => 1,2-didodecanoyl-sn-glycerol 3-phosphate + ACP in the cytosol. 1-tetradecanoyl-sn-glycerol 3-phosphate O-acyltransferase (n-C12:0) (EC 2.3.1.51), encoded by UCE00345.1 or UCD97951.1 or UCE00295.1 or UCD97950.1.
- ATP + ACP + tetradecenoate => PPi + AMP + 2 H+ + Tetradecenoyl-ACP in the cytosol. acyl-[acyl-carrier-protein] synthetase  (n-C14:1) (EC 6.2.1.20), encoded by UCD98210.1.
- Tetradecenoyl-ACP + H+ + 1-tetradec-7-enoyl-sn-glycerol 3-phosphate => ACP + 1,2-ditetradec-7-enoyl-sn-glycerol 3-phosphate in the cytosol. 1-tetradec-7-enoyl-sn-glycerol 3-phosphate O-acyltransferase (n-C14:1) (EC 2.3.1.51), encoded by UCE00345.1 or UCD97951.1 or UCE00295.1 or UCD97950.1.
- CTP + 1,2-ditetradec-7-enoyl-sn-glycerol 3-phosphate => CDP-1,2-ditetradec-7-enoylglycerol + PPi + H+ in the cytosol. CDP-diacylglycerol synthetase (n-C14:1) (EC 2.7.7.41), encoded by UCE00320.1.
- 2 H+ + Glycerol-3-phosphate + Tetradecenoyl-ACP => ACP + 1-tetradec-7-enoyl-sn-glycerol 3-phosphate in the cytosol. glycerol-3-phosphate acyltransferase (C14:1) (EC 2.3.1.15), encoded by UCD98210.1.
- 1-tetradec-7-enoyl-sn-glycerol 3-phosphate + H2O => tetradecenoate + 2 H+ + Glycerol-3-phosphate in the cytosol. Lysophospholipase L1 (2-acylglycerophosphotidate, n-C14:1) (periplasm) (EC 3.1.1.5), encoded by UCD99795.1.
- Glycerol-3-phosphate + Menaquinone 8 => Glycerone-phosphate + Menaquinol 8 in the cytosol. glycerol-3-phosphate dehydrogenase (menaquinone-8) (EC 1.1.99.5), encoded by UCD99564.1 or UCD98451.1.
- 2-hexadecanoyl-sn-glycerol 3-phosphate + H2O <=> 2 H+ + Glycerol-3-phosphate + Palmitate in the cytosol. Lysophospholipase L2 (2-acylglycerophosphotidate, n-C16:0) (EC 3.1.1.5), encoded by UCD99795.1.
- 2-tetradecanoyl-sn-glycerol 3-phosphate + H2O <=> 2 H+ + Glycerol-3-phosphate + Myristic acid in the cytosol. Lysophospholipase L2 (2-acylglycerophosphotidate, n-C14:0) (EC 3.1.1.5), encoded by UCD99795.1.
- Glycerophosphoserine + H2O <=> L-Serine + H+ + Glycerol-3-phosphate in the cytosol. Glycerophosphodiester phosphodiesterase (Glycerophosphoserine) (EC 3.1.4.46), encoded by UCD98855.1.
- Homocysteine + L-Serine <=> Cystathionine + H2O in the cytosol. L-Serine hydro-lyase (adding homocysteine) (EC 4.2.1.22), encoded by UCD98032.1.
- L-Serine + CDP-1,2-dioctadecanoylglycerol => CMP + 2 H+ + phosphatidylserine dioctadecanoyl in the cytosol. Phosphatidylserine syntase (n-C18:0) (EC 2.7.8.8), no gene assigned.
- phosphatidylserine dioctadecanoyl + 2 H+ => CO2 + phosphatidylethanolamine dioctadecanoyl in the cytosol. Phosphatidylserine decarboxylase (n-C18:0) (EC 4.1.1.65), no gene assigned.
- 2 H+ + Glycerol-3-phosphate + Palmitoyl-ACP => ACP + 1-hexadecanoyl-sn-glycerol 3-phosphate in the cytosol. glycerol-3-phosphate acyltransferase (C16:0) (EC 2.3.1.15), encoded by UCD98210.1.
- Palmitoyl-ACP + H+ + 1-hexadecanoyl-sn-glycerol 3-phosphate => ACP + 1,2-dihexadecanoyl-sn-glycerol 3-phosphate in the cytosol. 1-hexadecanoyl-sn-glycerol 3-phosphate O-acyltransferase (n-C16:0) (EC 2.3.1.51), encoded by UCE00345.1 or UCD97951.1 or UCE00295.1 or UCD97950.1.
- CTP + 1,2-dihexadecanoyl-sn-glycerol 3-phosphate => CDP-1,2-dihexadecanoylglycerol + PPi + H+ in the cytosol. CDP-diacylglycerol synthetase (n-C16:0) (EC 2.7.7.41), encoded by UCE00320.1.
- Palmitoyl-CoA + 1-hexadecanoyl-sn-glycerol 3-phosphate => CoA + 1,2-dihexadecanoyl-sn-glycerol 3-phosphate in the cytosol. palmitoyl-1-acylglycerol-3-phosphate O-acyltransferase (EC 2.3.1.51), encoded by UCE00345.1 or UCD97951.1 or UCE00295.1 or UCD97950.1.
- H2O + 1-hexadec-9-enoyl-sn-glycerol 3-phosphate <=> 2 H+ + Glycerol-3-phosphate + hexadecenoate in the cytosol. Lysophospholipase L1 (2-acylglycerophosphotidate, n-C16:1) (periplasm) (EC 3.1.1.5), encoded by UCD99795.1.
- H2O + 1-tetradecanoyl-sn-glycerol 3-phosphate <=> H+ + Glycerol-3-phosphate + Myristic acid in the cytosol. Lysophospholipase L1 (2-acylglycerophosphotidate, n-C14:0) (periplasm) (EC 3.1.1.5), encoded by UCD99795.1.
- Glycerol-3-phosphate + CDP-1,2-dioctadecanoylglycerol => CMP + Phosphatidylglycerophosphate dioctadecanoyl in the cytosol. Phosphatidylglycerol synthase (n-C18:0) (EC 2.7.8.5), no gene assigned.
- Phosphatidylglycerophosphate dioctadecanoyl + H2O => Phosphate + H+ + Phosphatidylglycerol dioctadecanoyl in the cytosol. phosphatidylglycerol phosphate phosphatase (n-C18:0) (EC 3.1.3.27), no gene assigned.
- 2 Phosphatidylglycerol dioctadecanoyl => Glycerol + Stearoylcardiolipin (B. subtilis) in the cytosol. stearoyl-cardiolipin synthase, no gene assigned.
- 2-Acyl-sn-glycero-3-phosphoethanolamine tetradecanoyl + H2O <=> Myristic acid + H+ + Glycerophosphoethanolamine in the cytosol. Lysophospholipase L2 (2-acylglycerophosphoethanolamine, n-C14:0) (EC 3.1.1.5), encoded by UCD99795.1.
- 2-Acyl-sn-glycero-3-phosphoethanolamine octadec-11-enoyl + H2O <=> H+ + Glycerophosphoethanolamine + octadecenoate in the cytosol. Lysophospholipase L2 (2-acylglycerophosphoethanolamine, n-C18:1) (EC 3.1.1.5), encoded by UCD99795.1.
- 2-Acyl-sn-glycero-3-phosphoethanolamine (n-C18:0) + H2O <=> H+ + Glycerophosphoethanolamine + ocdca in the cytosol. Lysophospholipase L2 (2-acylglycerophosphoethanolamine, n-C18:0) (EC 3.1.1.5), encoded by UCD99795.1.
- 1-Acyl-sn-glycero-3-phosphoethanolamine tetradecanoyl + H2O <=> H+ + Glycerophosphoethanolamine + Myristic acid in the cytosol. Lysophospholipase L1 (2-acylglycerophosphoethanolamine, n-C14:0) (periplasm) (EC 3.1.1.5), encoded by UCD99795.1.
- 1-Acyl-sn-glycero-3-phosphoethanolamine dodecanoyl + H2O <=> H+ + Glycerophosphoethanolamine + ddca in the cytosol. Lysophospholipase L1 (2-acylglycerophosphoethanolamine, n-C12:0) (periplasm) (EC 3.1.1.5), encoded by UCD99795.1.
- 1-Acyl-sn-glycero-3-phosphoethanolamine hexadecanoyl + H2O <=> H+ + Palmitate + Glycerophosphoethanolamine in the cytosol. Lysophospholipase L1 (2-acylglycerophosphoethanolamine, n-C16:0) (periplasm) (EC 3.1.1.5), encoded by UCD99795.1.
- 1-Acyl-sn-glycero-3-phosphoglycerol hexadecanoyl + H2O <=> H+ + Palmitate + Glycerophosphoglycerol in the cytosol. Lysophospholipase L1 (2-acylglycerophosphoglycerol, n-C16:0) (periplasm) (EC 3.1.1.5), encoded by UCD99795.1.
- 2-Acyl-sn-glycero-3-phosphoglycerol hexadecanoyl + H2O <=> H+ + Palmitate + Glycerophosphoglycerol in the cytosol. Lysophospholipase L2 (2-acylglycerophosphoglycerol, n-C16:0) (EC 3.1.1.5), encoded by UCD99795.1.
- Glycerophosphoglycerol + H2O => Glycerol + H+ + Glycerol-3-phosphate in the cytosol. Glycerophosphodiester phosphodiesterase (Glycerophosphoglycerol) (EC 3.1.4.46), encoded by UCD98855.1.
- 1-Acyl-sn-glycero-3-phosphoglycerol hexadec-9-enoyl + H2O <=> H+ + Glycerophosphoglycerol + hexadecenoate in the cytosol. Lysophospholipase L1 (2-acylglycerophosphoglycerol, n-C16:1) (periplasm) (EC 3.1.1.5), encoded by UCD99795.1.
- 2-Acyl-sn-glycero-3-phosphoglycerol dodecanoyl + H2O <=> H+ + ddca + Glycerophosphoglycerol in the cytosol. Lysophospholipase L2 (2-acylglycerophosphoglycerol, n-C12:0) (EC 3.1.1.5), encoded by UCD99795.1.
- 1-Acyl-sn-glycero-3-phosphoglycerol dodecanoyl + H2O <=> H+ + ddca + Glycerophosphoglycerol in the cytosol. Lysophospholipase L1 (2-acylglycerophosphoglycerol, n-C12:0) (periplasm) (EC 3.1.1.5), encoded by UCD99795.1.
- 1-Acyl-sn-glycero-3-phosphoglycerol octadecanoyl + H2O <=> H+ + ocdca + Glycerophosphoglycerol in the cytosol. Lysophospholipase L1 (2-acylglycerophosphoglycerol, n-C18:0) (periplasm) (EC 3.1.1.5), encoded by UCD99795.1.
- 2-Acyl-sn-glycero-3-phosphoglycerol octadecanoyl + H2O <=> H+ + ocdca + Glycerophosphoglycerol in the cytosol. Lysophospholipase L2 (2-acylglycerophosphoglycerol, n-C18:0) (EC 3.1.1.5), encoded by UCD99795.1.
- 1-Acyl-sn-glycero-3-phosphoglycerol tetradec-7-enoyl + H2O <=> H+ + Glycerophosphoglycerol + tetradecenoate in the cytosol. Lysophospholipase L1 (2-acylglycerophosphoglycerol, n-C14:1) (periplasm) (EC 3.1.1.5), encoded by UCD99795.1.
- 2-Acyl-sn-glycero-3-phosphoglycerol tetradecanoyl + H2O <=> H+ + Glycerophosphoglycerol + Myristic acid in the cytosol. Lysophospholipase L2 (2-acylglycerophosphoglycerol, n-C14:0) (EC 3.1.1.5), encoded by UCD99795.1.
- 2-Acyl-sn-glycero-3-phosphoglycerol octadec-11-enoyl + H2O <=> H+ + Glycerophosphoglycerol + octadecenoate in the cytosol. Lysophospholipase L2 (2-acylglycerophosphoglycerol, n-C18:1) (EC 3.1.1.5), encoded by UCD99795.1.
- 1-Acyl-sn-glycero-3-phosphoglycerol tetradecanoyl + H2O <=> H+ + Glycerophosphoglycerol + Myristic acid in the cytosol. Lysophospholipase L1 (2-acylglycerophosphoglycerol, n-C14:0) (periplasm) (EC 3.1.1.5), encoded by UCD99795.1.
- 1-Acyl-sn-glycero-3-phosphoglycerol octadec-11-enoyl + H2O <=> H+ + Glycerophosphoglycerol + octadecenoate in the cytosol. Lysophospholipase L1 (2-acylglycerophosphoglycerol, n-C18:1) (periplasm) (EC 3.1.1.5), encoded by UCD99795.1.
- 2-Acyl-sn-glycero-3-phosphoglycerol hexadec-9-enoyl + H2O <=> H+ + Glycerophosphoglycerol + hexadecenoate in the cytosol. Lysophospholipase L2 (2-acylglycerophosphoglycerol, n-C16:1) (EC 3.1.1.5), encoded by UCD99795.1.
- ATP + CoA + hexadecenoate => Hexadecenoyl-CoA + PPi + AMP in the cytosol. fatty-acid--CoA ligase (hexadecenoate), peroxisomal, encoded by UCD99775.1 or UCD97648.1 or UCD99754.1 or UCD97900.1 or UCD99816.1 or UCD97427.1.
- 2-Acyl-sn-glycero-3-phosphoethanolamine hexadec-9-enoyl + H2O <=> H+ + Glycerophosphoethanolamine + hexadecenoate in the cytosol. Lysophospholipase L2 (2-acylglycerophosphoethanolamine, n-C16:1) (EC 3.1.1.5), encoded by UCD99795.1.
- 1-Acyl-sn-glycero-3-phosphoethanolamine tetradec-7-enoyl + H2O <=> H+ + Glycerophosphoethanolamine + tetradecenoate in the cytosol. Lysophospholipase L1 (2-acylglycerophosphoethanolamine, n-C14:1) (periplasm) (EC 3.1.1.5), encoded by UCD99795.1.
- ATP + CoA + octadecenoate => Octadecenoyl-CoA + PPi + AMP in the cytosol. fatty-acid--CoA ligase (octadecenoate), encoded by UCD99775.1 or UCD97648.1 or UCD99754.1 or UCD97900.1 or UCD99816.1 or UCD97427.1.
- CTP + 1,2-didodecanoyl-sn-glycerol 3-phosphate => CDP-1,2-didodecanoylglycerol + PPi + H+ in the cytosol. CDP-diacylglycerol synthetase (n-C12:0) (EC 2.7.7.41), encoded by UCE00320.1.
- 1,2-dihexadec-9-enoyl-sn-glycerol 3-phosphate + CTP => CDP-1,2-dihexadec-9-enoylglycerol + PPi + H+ in the cytosol. CDP-diacylglycerol synthetase (n-C16:1) (EC 2.7.7.41), encoded by UCE00320.1.
- Myristoyl-ACP + 1-tetradecanoyl-sn-glycerol 3-phosphate + H+ => ACP + 1,2-ditetradecanoyl-sn-glycerol 3-phosphate in the cytosol. 1-tetradecanoyl-sn-glycerol 3-phosphate O-acyltransferase (n-C14:0) (EC 2.3.1.51), encoded by UCE00345.1 or UCD97951.1 or UCE00295.1 or UCD97950.1.
- CTP + 1,2-ditetradecanoyl-sn-glycerol 3-phosphate => CDP-1,2-ditetradecanoylglycerol + PPi + H+ in the cytosol. CDP-diacylglycerol synthetase (n-C14:0) (EC 2.7.7.41), encoded by UCE00320.1.
- 15-methyl-trans-hexa-dec-2-enoyl-ACP + NADH + H+ => 15-methyl-hexa-decanoyl-ACP + NAD in the cytosol. 15-methyl-trans-hexa-dec-2-enoyl-ACP:NAD+ oxidoreductase (A-specific) (EC 1.3.1.0), encoded by UCE00598.1.
- LACT + H2O <=> Galactose + D-Glucose in the cytosol. Lactose galactohydrolase (EC 3.2.1.108, 3.2.1.23), encoded by UCD98741.1.
- Maltopentaose + H2O <=> Maltotetraose + D-Glucose in the cytosol. Maltodextrin glucosidase (maltopentaose), encoded by UCD97895.1.
- H2O + Maltohexaose <=> D-Glucose + Maltopentaose in the cytosol. Maltodextrin glucosidase (maltohexaose), encoded by UCD97895.1.
- D-Glucose <=> D-Fructose in the cytosol. D-glucose aldose-ketose-isomerase (EC 5.3.1.5), encoded by UCE00794.1 or UCE00797.1.
- D-Fructose + ATP => ADP + H+ + D-fructose-6-phosphate in the cytosol. ATP:D-fructose 6-phosphotransferase (EC 2.7.1.1, 2.7.1.4), encoded by UCE01139.1 or UCE00808.1.
- D-mannose-6-phosphate <=> D-fructose-6-phosphate in the cytosol. D-mannose-6-phosphate aldose-ketose-isomerase (EC 5.3.1.8), encoded by UCD99145.1.
- D-glucose-6-phosphate <=> D-fructose-6-phosphate in the cytosol. D-glucose-6-phosphate aldose-ketose-isomerase (EC 5.3.1.9), encoded by UCE00405.1.
- Maltose + Maltohexaose <=> Maltoheptaose + D-Glucose in the cytosol. Amylomaltase (maltohexaose) (EC 2.4.1.25), encoded by UCD98716.1.
- Phosphate + Maltopentaose <=> Glucose-1-phosphate + Maltotetraose in the cytosol. Maltodextrin phosphorylase (maltopentaose), encoded by UCE00907.1.
- Glycogen + Phosphate <=> glycogen(n-1) + Glucose-1-phosphate in the cytosol. 1,4-alpha-glucan-branching enzyme, encoded by UCE00907.1.
- Phosphate + Maltohexaose <=> Glucose-1-phosphate + Maltopentaose in the cytosol. Maltodextrin phosphorylase (maltohexaose), encoded by UCE00907.1.
- 1,2-Diacyl-sn-glycerol ditetradec-7-enoyl + ATP => 1,2-ditetradec-7-enoyl-sn-glycerol 3-phosphate + ADP in the cytosol. diacylglycerol kinase (n-C14:1) (EC 2.7.1.107), encoded by UCE00291.1.
- 1,2-Dianteisoheptadecanoyl-sn-glycerol + ATP <=> 1,2-dianteisoheptadecanoyl-sn-glycerol 3-phosphate + ADP in the cytosol. anteisoheptadecanoyl-Diacylglycerol kinase (EC 2.7.1.107), encoded by UCE00291.1.
- CTP + 1,2-dianteisoheptadecanoyl-sn-glycerol 3-phosphate => CDP-1,2-dianteisoheptadecanoylglycerol + PPi + H+ in the cytosol. anteisoheptadecanoyl-phosphatidate cytidylyltransferase (EC 2.7.7.41), encoded by UCE00320.1.
- 6-methyl-trans-oct-2-enoyl-ACP + NADH + H+ => 6-methyl-octanoyl-ACP + NAD in the cytosol. 6-methyl-trans-oct-2-enoyl-ACP:NAD+ oxidoreductase (A-specific) (EC 1.3.1.0), encoded by UCE00598.1.
- H2S2O3 + trdrd + O-Acetyl-L-serine => Sulfite + trdox + Acetate + H+ + L-Cysteine in the cytosol. O3-acetyl-L-serine:thiosulfate 2-amino-2-carboxyethyltransferase (reducing, L-cysteine-forming) (EC 2.5.1.47, 2.5.1.49), encoded by UCD97562.1 or UCE00133.1.
- Menaquinone 8 + NADH + H+ => Menaquinol 8 + NAD in the cytosol. NADH dehydrogenase (menaquinone-8 & 0 protons) (EC 1.6.5.3), encoded by UCD98260.1.
- 12-methyl-trans-tetra-dec-2-enoyl-ACP + NADH + H+ => 12-methyl-tetra-decanoyl-ACP + NAD in the cytosol. 12-methyl-trans-tetra-dec-2-enoyl-ACP:NAD+ oxidoreductase (A-specific) (EC 1.3.1.0), encoded by UCE00598.1.
- S-Dihydroorotate + Menaquinone 8 => Orotate + Menaquinol 8 in the cytosol. dihydroorotic acid (menaquinone-8) (EC 1.3.3.1), encoded by UCD97924.1.
- 13-methyl-3-oxo-tetra-decanoyl-ACP + NADPH + H+ <=> 13-methyl-3-hydroxy-tetra-decanoyl-ACP + NADP in the cytosol. 13-methyl-3-oxo-tetra-decanoyl-ACP:NADP+ oxidoreductase (EC 1.1.1.0), encoded by UCD98936.1 or UCD97513.1.
- 8-methyl-3-oxo-nonanoyl-ACP + NADPH + H+ <=> 8-methyl-3-hydroxy-nonanoyl-ACP + NADP in the cytosol. 8-methyl-3-oxo-nonanoyl-ACP:NADP+ oxidoreductase (EC 1.1.1.0), encoded by UCD98936.1 or UCD97513.1.
- TTP + NAD => dTDP + NADP + H+ in the cytosol. NAD kinase (dTTP) (EC 2.7.1.23), encoded by UCE00947.1.
- Palmitoyllipoteichoic acid (n=24), linked, unsubstituted + 24 UDP-N-acetylglucosamine <=> Palmitoyllipoteichoic acid (n=24), linked, N-acetyl-D-glucosamine + 24 UDP in the cytosol. palmitoyl-lipoteichoic acid synthesis (n=24), linked, N-acetylglucosamine substituted (EC 2.7.8.-), encoded by UCD99650.1.
- gly-pro-L + H2O => L-Proline + Glycine in the cytosol. methionyl aminopeptidase, encoded by UCE00070.1 or UCE00935.1 or UCD97656.1.
- L-Proline + Ubiquinone-8 => H+ + 1-Pyrroline-5-carboxylate + Ubiquinol-8 in the cytosol. proline oxidase (EC 1.5.1.2), encoded by UCD99651.1 or UCD98784.1.
- 2 2-Methylbutyryl-CoA + O2 => 2 Tiglyl-CoA + 2 H2O in the cytosol. (S)-2-methylbutanoyl-CoA:oxygen 2,3-oxidoreductase (EC 1.3.99.2), encoded by UCE00042.1 or UCD99932.1.
- fa4 + ATP + CoA => fa4coa + PPi + AMP in the cytosol. FACOAL150(anteiso) (EC 6.2.1.3), encoded by UCD99775.1 or UCD97648.1 or UCD99754.1 or UCD97900.1 or UCD99816.1 or UCD97427.1.
- 1-anteisopentadecanoyl-sn-glycerol 3-phosphate + fa4coa => CoA + H+ + 1,2-dianteisopentadecanoyl-sn-glycerol 3-phosphate in the cytosol. anteisopentadecanoyl-1-acylglycerol-3-phosphate O-acyltransferase (EC 2.3.1.51), encoded by UCE00345.1 or UCD97951.1 or UCE00295.1 or UCD97950.1.